Phosphate and sulfur in an organism or community that the file does not name
Subsystem of SRR9219865.asm1 (Gibbons-Lab/2021_microbiome_course_data), a genome-scale metabolic model of an organism or community that the file does not name. It holds 8 reactions and 3 genes.
The model file names no subsystems; reactions are grouped by the subsystem or pathway that their identifiers have in BiGG, VMH, KEGG or MetaCyc, so a group may be only a fragment of its pathway.

- Ethanesulfonate + Flavin mononucleotide reduced C17H21N4O9P + O2 -> Acetaldehyde + FMN C17H19N4O9P + H2O + H+ + Sulfite in the cytosol. FMN dependent monooxygenase  ethanesulfonate, encoded by k141_78_27. MetaNetX MNXR99486.
- 3 H2O + Hydrogen sulfide + 3 NADP+ <-> 5 H+ + 3 NADPH + Sulfite in the cytosol. Sulfite reductase  NADPH2 (EC 1.8.1.2), encoded by k141_244_111 or k141_244_112. Rhea 13801, 13802; KEGG R00858; MetaNetX MNXR104650.
- Butanesulfonate + Flavin mononucleotide reduced C17H21N4O9P + O2 -> Butanal + FMN C17H19N4O9P + H2O + H+ + Sulfite in the cytosol. FMN dependent monooxygenase  butanesulfonate, encoded by k141_78_27. MetaNetX MNXR99488.
- Flavin mononucleotide reduced C17H21N4O9P + Hexanesulfonate + O2 -> FMN C17H19N4O9P + H2O + H+ + Hexanal + Sulfite in the cytosol. FMN dependent monooxygenase  hexanesulfonate, encoded by k141_78_27. MetaNetX MNXR99490.
- Flavin mononucleotide reduced C17H21N4O9P + O2 + Taurine -> Aminoacetaldehyde C2H5NO + FMN C17H19N4O9P + H2O + H+ + Sulfite in the cytosol. FMN dependent monooxygenase  taurine, encoded by k141_78_27. MetaNetX MNXR99492.
- Flavin mononucleotide reduced C17H21N4O9P + O2 + Sulfoacetate -> FMN C17H19N4O9P + Glyoxylate + H2O + H+ + Sulfite in the cytosol. FMN dependent monooxygenase  sulfoacetate, encoded by k141_78_27. MetaNetX MNXR99494.
- Flavin mononucleotide reduced C17H21N4O9P + Isethionate + O2 -> FMN C17H19N4O9P + Glycolaldehyde + H2O + H+ + Sulfite in the cytosol. FMN dependent monooxygenase  isethionate, encoded by k141_78_27. MetaNetX MNXR99496.
- Flavin mononucleotide reduced C17H21N4O9P + Methanesulfonate + O2 -> Formaldehyde + FMN C17H19N4O9P + H2O + H+ + Sulfite in the cytosol. FmnRD dependent monooxygenase  methanesulfonate, encoded by k141_78_27. MetaNetX MNXR99497.